Transport reactions in Homo sapiens (part 20 of 22)
Subsystem of blankName (saracardoso/Metabolic_Models), a genome-scale metabolic model of Homo sapiens. It holds 4034 reactions and 586 genes.

3585. MAR07719
   uridine [cytosol] <-> uridine [mitochondria]
   Genes: SLC29A1
   MetaNetX MNXR105165

3586. MAR08862
   uridine [cytosol] <-> uridine [nucleus]
   MetaNetX MNXR105165

3587. MAR07718
   uridine [cytosol] <-> uridine [lysosome]
   Genes: SLC29A3
   MetaNetX MNXR105165

3588. MAR06358
   2 Na+ [extracellular] + uridine [extracellular] -> 2 Na+ [cytosol] + uridine [cytosol]
   Genes: SLC28A3
   Evidence: PMID 12856181
   MetaNetX MNXR105168 Closed in the default model.

3589. Uridine Transport in via Proton Symport Reversible
   H+ [extracellular] + uridine [extracellular] -> H+ [cytosol] + uridine [cytosol]
   Genes: SLC28A3
   Rhea 29954, 29951; MetaNetX MNXR105166 Closed in the default model.

3590. MAR05039
   deoxyadenosine [extracellular] + Na+ [extracellular] -> deoxyadenosine [cytosol] + Na+ [cytosol]
   Genes: SLC28A1
   Evidence: PMID 12856181, 10772724
   MetaNetX MNXR105433 Closed in the default model.

3591. MAR06367
   deoxyadenosine [cytosol] <-> deoxyadenosine [extracellular]
   Genes: SLC29A1 or SLC29A2
   Evidence: PMID 12838422, 12006583, 14747464, 16595656, 17187757, 17279066, 7479738
   MetaNetX MNXR97081

3592. MAR06363
   deoxyadenosine [extracellular] + 2 Na+ [extracellular] -> deoxyadenosine [cytosol] + 2 Na+ [cytosol]
   Genes: SLC28A3
   Evidence: PMID 12856181 Closed in the default model.

3593. MAR05040
   deoxycytidine [extracellular] + Na+ [extracellular] -> deoxycytidine [cytosol] + Na+ [cytosol]
   Genes: SLC28A1
   Evidence: PMID 12856181, 10772724
   MetaNetX MNXR105434 Closed in the default model.

3594. MAR06368
   deoxycytidine [cytosol] <-> deoxycytidine [extracellular]
   Genes: SLC29A1 or SLC29A2
   Evidence: PMID 12838422, 12006583, 14747464, 16595656, 17187757, 17279066, 7479738
   MetaNetX MNXR97208

3595. MAR06364
   deoxycytidine [extracellular] + 2 Na+ [extracellular] -> deoxycytidine [cytosol] + 2 Na+ [cytosol]
   Genes: SLC28A3
   Evidence: PMID 12856181 Closed in the default model.

3596. MAR08475
   deoxycytidine [cytosol] <-> deoxycytidine [mitochondria]
   Genes: SLC29A1 or SLC29A2
   Evidence: PMID 12838422, 12006583, 14747464, 16595656, 17187757, 17279066, 7479738

3597. MAR08476
   deoxycytidine [cytosol] <-> deoxycytidine [nucleus]
   Genes: SLC29A1 or SLC29A2
   Evidence: PMID 12838422, 12006583, 14747464, 16595656, 17187757, 17279066, 7479738

3598. MAR05041
   deoxyguanosine [extracellular] + Na+ [extracellular] -> deoxyguanosine [cytosol] + Na+ [cytosol]
   Genes: SLC28A2
   Evidence: PMID 12856181, 10772724
   MetaNetX MNXR105435 Closed in the default model.

3599. MAR06366
   deoxyguanosine [cytosol] -> deoxyguanosine [extracellular]
   Genes: SLC29A1 or SLC29A2
   Evidence: PMID 12838422, 12006583, 14747464, 16595656, 17187757, 17279066, 7479738
   MetaNetX MNXR97324 Closed in the default model.

3600. MAR06359
   deoxyguanosine [extracellular] + 2 Na+ [extracellular] -> deoxyguanosine [cytosol] + 2 Na+ [cytosol]
   Genes: SLC28A3
   Evidence: PMID 12856181 Closed in the default model.

3601. MAR04997
   deoxyguanosine [cytosol] -> deoxyguanosine [mitochondria]
   Genes: SLC29A1 or SLC29A2
   Evidence: PMID 12006583, 16595656, 17187757, 3566277
   MetaNetX MNXR97324

3602. MAR05444
   ATP [cytosol] + H2O [cytosol] + S-glutathionyl-2-4-dinitrobenzene [cytosol] -> ADP [cytosol] + H+ [cytosol] + Pi [cytosol] + S-glutathionyl-2-4-dinitrobenzene [extracellular]
   Genes: ABCC5
   MetaNetX MNXR105502

3603. MAR05445
   ATP [cytosol] + H2O [cytosol] + S-glutathionyl-ethacrynic acid [cytosol] -> ADP [cytosol] + H+ [cytosol] + Pi [cytosol] + S-glutathionyl-ethacrynic acid [extracellular]
   Genes: ABCC5
   MetaNetX MNXR105503

3604. MAR05987
   Fe2+ [extracellular] + H+ [extracellular] -> Fe2+ [cytosol] + H+ [cytosol]
   Genes: SLC11A1 or SLC11A2 or SLC40A1
   Evidence: PMID 14530970
   Rhea 29581, 29579; MetaNetX MNXR99505

3605. MAR09197
   Fe2+ [cytosol] -> Fe2+ [extracellular]
   Genes: SLC40A1
   Rhea 28487, 28486

3606. MAR05420
   Fe2+ [cytosol] -> Fe2+ [mitochondria]
   Genes: SLC25A37 or SLC25A28
   MetaNetX MNXR99501

3607. Transport of Iron (Fe2+), Mitochondrial
   Fe2+ [cytosol] + H+ [inner mitochondria] -> Fe2+ [mitochondria] + H+ [mitochondria]
   Evidence: PMID 10383398, 12755454
   MetaNetX MNXR99501 Closed in the default model.

3608. MAR05989
   H+ [extracellular] + zinc [extracellular] -> H+ [cytosol] + zinc [cytosol]
   Genes: SLC7A6 or SLC39A14 or SLC11A2 or SLC39A8 or SLC39A5 or SLC39A6 or SLC39A3 or SLC39A1 or SLC39A4 or SLC39A2 or SLC39A10
   Evidence: PMID 14530970
   MetaNetX MNXR105981

3609. MAR06370
   zinc [cytosol] -> zinc [extracellular]
   Genes: SLC30A1
   Evidence: PMID 12748859
   MetaNetX MNXR105280

3610. MAR06059
   H+ [extracellular] + thiamin [extracellular] -> H+ [cytosol] + thiamin [cytosol]
   Genes: SLC19A2 or SLC19A3
   Evidence: PMID 14770311
   MetaNetX MNXR104829 Closed in the default model.

3611. Transport of Thiamine
   ATP [cytosol] + H2O [cytosol] + thiamin [cytosol] -> ADP [cytosol] + H+ [cytosol] + Pi [cytosol] + thiamin [extracellular]
   Evidence: PMID 10964259, 8254515
   MetaNetX MNXR104816 Closed in the default model.

3612. Thiamine Transprot (Passive - Red Blood Cell)
   thiamin [extracellular] -> thiamin [cytosol]
   Evidence: PMID 21749716
   MetaNetX MNXR104831 Closed in the default model.

3613. Thiamine Transport in via Proton Antiport
   H+ [cytosol] + thiamin [extracellular] <-> H+ [extracellular] + thiamin [cytosol]
   Genes: SLC19A2 or SLC19A3
   MetaNetX MNXR104829

3614. MAR06109
   bilirubin [extracellular] + HCO3- [cytosol] + S-glutathionyl-2-4-dinitrobenzene [cytosol] -> bilirubin [cytosol] + HCO3- [extracellular] + S-glutathionyl-2-4-dinitrobenzene [extracellular]
   Genes: SLCO1A2 and SLCO1B3
   Evidence: PMID 14579113, 11076396
   MetaNetX MNXR106101 Closed in the default model.

3615. MAR06110
   bilirubin [extracellular] + HCO3- [cytosol] + S-glutathionyl-ethacrynic acid [cytosol] -> bilirubin [cytosol] + HCO3- [extracellular] + S-glutathionyl-ethacrynic acid [extracellular]
   Genes: SLCO1A2 and SLCO1B3
   Evidence: PMID 14579113, 11076396
   MetaNetX MNXR106102 Closed in the default model.

3616. MAR06185
   HCO3- [cytosol] + prostaglandin D2 [extracellular] + S-glutathionyl-2-4-dinitrobenzene [cytosol] -> HCO3- [extracellular] + prostaglandin D2 [cytosol] + S-glutathionyl-2-4-dinitrobenzene [extracellular]
   Genes: SLCO1B1
   Evidence: PMID 14579113, 11076396
   MetaNetX MNXR106176 Closed in the default model.

3617. MAR06186
   HCO3- [cytosol] + prostaglandin D2 [extracellular] + S-glutathionyl-ethacrynic acid [cytosol] -> HCO3- [extracellular] + prostaglandin D2 [cytosol] + S-glutathionyl-ethacrynic acid [extracellular]
   Genes: SLCO1B1
   Evidence: PMID 14579113, 11076396
   MetaNetX MNXR106177 Closed in the default model.

3618. MAR06200
   HCO3- [cytosol] + prostaglandin F2alpha [extracellular] + S-glutathionyl-2-4-dinitrobenzene [cytosol] -> HCO3- [extracellular] + prostaglandin F2alpha [cytosol] + S-glutathionyl-2-4-dinitrobenzene [extracellular]
   Genes: SLCO1B1
   Evidence: PMID 14579113, 11076396
   MetaNetX MNXR106191 Closed in the default model.

3619. MAR06354
   deoxyinosine [extracellular] + Na+ [extracellular] -> deoxyinosine [cytosol] + Na+ [cytosol]
   Genes: SLC28A2 or SLC28A3
   Evidence: PMID 12856181, 10772724
   MetaNetX MNXR106296 Closed in the default model.

3620. MAR06369
   deoxyinosine [cytosol] -> deoxyinosine [extracellular]
   Genes: SLC29A1 or SLC29A2
   Evidence: PMID 12838422, 12006583, 14747464, 16595656, 17187757, 17279066, 7479738
   MetaNetX MNXR97466 Closed in the default model.

3621. MAR06365
   deoxyinosine [extracellular] + 2 Na+ [extracellular] -> deoxyinosine [cytosol] + 2 Na+ [cytosol]
   Genes: SLC28A3
   Evidence: PMID 12856181 Closed in the default model.

3622. MAR06991
   nitrite [cytosol] -> nitrite [extracellular]
   Rhea 28986, 28983 Closed in the default model.

3623. Nitrite Dioxide Transport, Assumed Diffusion
   H+ [extracellular] + nitrite [extracellular] <-> H+ [cytosol] + nitrite [cytosol]
   Rhea 28982, 28979; MetaNetX MNXR101984

3624. MAR07629, EC 3.6.3.8
   ATP [cytosol] + 2 Ca2+ [cytosol] + H2O [cytosol] -> ADP [cytosol] + 2 Ca2+ [extracellular] + H+ [cytosol] + Pi [cytosol]
   Genes: ATP2C1 or ATP2B4 or ATP2C2 or ATP2B3 or ATP2B1 or ATP2A3 or ATP2B2 or ATP2A2 or ATP2A1
   MetaNetX MNXR96438 Closed in the default model.

3625. Na+/Ca2+-NH4+ Antiport
   Ca2+ [extracellular] + 4 Na+ [cytosol] + NH4+ [extracellular] -> Ca2+ [cytosol] + 4 Na+ [extracellular] + NH4+ [cytosol]
   Genes: SLC24A1 or SLC24A2
   Evidence: PMID 10484410, 10662833, 11294880, 12379639, 14770312, 9478004
   MetaNetX MNXR101921 Closed in the default model.

3626. MAR07630
   Ca2+ [cytosol] + 3 Na+ [extracellular] -> Ca2+ [extracellular] + 3 Na+ [cytosol]
   Genes: SLC8A3 or SLC8A2 or SLC8A1
   MetaNetX MNXR96461 Closed in the default model.

3627. Calcium (Ca+2) Transport via Diffusion (Extracellular to Cytosol)
   Ca2+ [extracellular] <-> Ca2+ [cytosol]
   Evidence: PMID 21749716
   MetaNetX MNXR96436

3628. MAR07631
   Ca2+ [cytosol] + K+ [cytosol] + 4 Na+ [extracellular] -> Ca2+ [extracellular] + K+ [extracellular] + 4 Na+ [cytosol]
   Genes: SLC24A1 or SLC24A4 or SLC24A2 or SLC24A3 or SLC24A5
   MetaNetX MNXR101920 Closed in the default model.

3629. MAR07632
   Ca2+ [cytosol] + 4 Na+ [extracellular] + NH3 [cytosol] -> Ca2+ [extracellular] + 4 Na+ [cytosol] + NH3 [extracellular]
   Genes: SLC24A1 or SLC24A2
   MetaNetX MNXR101921 Closed in the default model.

3630. Ca ATPase, EC 3.6.3.6
   ATP [cytosol] + Ca2+ [cytosol] + H2O [cytosol] -> ADP [cytosol] + Ca2+ [extracellular] + H+ [extracellular] + Pi [cytosol]
   Genes: ATP2B4 or ATP2B3 or ATP2B1 or ATP2B2
   Evidence: PMID 7876199, 8396145
   MetaNetX MNXR96438

3631. Transport of Homocarnosine
   Ca2+ [cytosol] + H+ [extracellular] + homocarnosine [cytosol] -> Ca2+ [extracellular] + H+ [cytosol] + homocarnosine [extracellular]
   Evidence: PMID 24514908 Closed in the default model.

3632. MAR07639
   D-aspartate [extracellular] + H+ [extracellular] + K+ [cytosol] + 3 Na+ [extracellular] -> D-aspartate [cytosol] + H+ [cytosol] + K+ [extracellular] + 3 Na+ [cytosol]
   Genes: SLC1A3 or SLC1A6 or SLC1A1 or SLC1A2 or SLC1A7
   MetaNetX MNXR96082 Closed in the default model.

3633. MAR07640
   D-aspartate [cytosol] <-> D-aspartate [peroxisome]
   MetaNetX MNXR96081

3634. D-Aspartate Transport, Extracellular
   D-aspartate [cytosol] <-> D-aspartate [extracellular]
   MetaNetX MNXR96081

3635. MAR07650
   ATP [cytosol] + estradiol-17beta 3-glucuronide [cytosol] + H2O [cytosol] -> ADP [cytosol] + estradiol-17beta 3-glucuronide [extracellular] + H+ [cytosol] + Pi [cytosol]
   Genes: ABCC4
   MetaNetX MNXR97953

3636. MAR07651
   estradiol-17beta 3-glucuronide [extracellular] + HCO3- [cytosol] -> estradiol-17beta 3-glucuronide [cytosol] + HCO3- [extracellular]
   Genes: SLCO1A2 or SLCO4A1 or SLCO1B3 or SLCO1B1 or SLCO1C1
   MetaNetX MNXR97952

3637. MAR07649
   estradiol-17beta 3-glucuronide [cytosol] <-> estradiol-17beta 3-glucuronide [endoplasmic reticulum]
   Genes: SLCO1A2 or SLCO4A1 or SLCO1B3 or SLCO1B1 or SLCO1C1
   MetaNetX MNXR97954

3638. 17Beta-Estradiol 3-Glucosiduronic Acid Transport by ABCa8
   ATP [cytosol] + estradiol-17beta 3-glucuronide [extracellular] + H2O [cytosol] -> ADP [cytosol] + estradiol-17beta 3-glucuronide [cytosol] + H+ [cytosol] + Pi [cytosol]
   Genes: ABCA8 Closed in the default model.

3639. MAR07666
   biotin [extracellular] + H+ [extracellular] -> biotin [cytosol] + H+ [cytosol]
   Genes: SLC16A1
   MetaNetX MNXR96334 Closed in the default model.

3640. MAR07665
   biotin [cytosol] <-> biotin [nucleus]
   Rhea 28461, 28458; MetaNetX MNXR96333

3641. Release of Biotin Across the Basolatral Membrane
   biotin [cytosol] -> biotin [extracellular]
   Evidence: PMID 1953660, 21749321
   Rhea 28459, 28458; MetaNetX MNXR96333 Closed in the default model.

3642. MAR07667
   ATP [cytosol] + biotin [extracellular] + H2O [cytosol] + 2 Na+ [extracellular] -> ADP [cytosol] + biotin [cytosol] + H+ [cytosol] + 2 Na+ [cytosol] + Pi [cytosol]
   Genes: SLC5A6
   MetaNetX MNXR96336

3643. MAR09609
   biotin [extracellular] + 2 Na+ [extracellular] -> biotin [cytosol] + 2 Na+ [cytosol]
   Genes: SLC5A6

3644. Biotin Transport via Sodium Symport
   ATP [cytosol] + biotin [extracellular] + H2O [cytosol] + Na+ [extracellular] -> ADP [cytosol] + biotin [cytosol] + H+ [cytosol] + Na+ [cytosol] + Pi [cytosol]
   Genes: SLC5A6
   Evidence: PMID 10329687, 10334869, 12646417, 15561972, 9516450
   MetaNetX MNXR96336

3645. Biotin Uptake (Antiport)
   biotin [extracellular] + H+ [cytosol] -> biotin [cytosol] + H+ [extracellular]
   Genes: SLC19A3
   Evidence: PMID 14770311, 15623830
   MetaNetX MNXR96337 Closed in the default model.

3646. MAR08015
   vitamin D3 [cytosol] -> vitamin D3 [extracellular]
   MetaNetX MNXR105203

3647. MAR08076
   2 HCO3- [cytosol] + Na+ [cytosol] -> 2 HCO3- [extracellular] + Na+ [extracellular]
   Genes: SLC4A7 or SLC4A4 or SLC4A9 or SLC4A5
   MetaNetX MNXR94798 Closed in the default model.

3648. MAR08077
   3 HCO3- [cytosol] + Na+ [cytosol] -> 3 HCO3- [extracellular] + Na+ [extracellular]
   Genes: SLC4A7 or SLC4A4 or SLC4A9 or SLC4A5
   MetaNetX MNXR94894 Closed in the default model.

3649. MAR08364
   acetone [extracellular] + H+ [extracellular] -> acetone [cytosol] + H+ [cytosol]
   Genes: SLC16A7 or SLC16A3 or SLC16A1
   MetaNetX MNXR95230

3650. MAR08365
   acetone [cytosol] + H+ [inner mitochondria] -> acetone [mitochondria] + H+ [mitochondria]
   Genes: SLC16A1
   MetaNetX MNXR95230 Closed in the default model.

3651. Free Diffusion
   acetone [mitochondria] -> acetone [extracellular]
   Evidence: PMID 4358819 Closed in the default model.

3652. MAR08635
   bilirubin [extracellular] + HCO3- [cytosol] -> bilirubin [cytosol] + HCO3- [extracellular]
   Genes: SLCO1B1
   MetaNetX MNXR96261 Closed in the default model.

3653. MAR08922
   2 ATP [cytosol] + 2 H2O [cytosol] + 3 L-metanephrine [cytosol] -> 2 ADP [cytosol] + 2 H+ [cytosol] + 3 L-metanephrine [extracellular] + 2 Pi [cytosol]
   MetaNetX MNXR101465 Closed in the default model.

3654. Transport of Metanephrine
   L-metanephrine [extracellular] <-> L-metanephrine [cytosol]
   Evidence: PMID 24870542

3655. Metanephrine Secretion via Secretory Vesicle (ATP Driven), EC 1.1.1.37
   ATP [cytosol] + H2O [cytosol] + L-metanephrine [cytosol] -> ADP [cytosol] + H+ [cytosol] + L-metanephrine [extracellular] + Pi [cytosol]
   MetaNetX MNXR101465 Closed in the default model.

3656. MAR08923
   ATP [cytosol] + H2O [cytosol] + phylloquinone [extracellular] -> ADP [cytosol] + H+ [cytosol] + phylloquinone [cytosol] + Pi [cytosol]
   MetaNetX MNXR102652 Closed in the default model.

3657. Transport of Vitamin K into Lymph
   phylloquinone [cytosol] -> phylloquinone [extracellular]
   Evidence: PMID 18841274
   MetaNetX MNXR105205 Closed in the default model.

3658. MAR08929
   D-proline [extracellular] + H+ [extracellular] -> D-proline [cytosol] + H+ [cytosol]
   Genes: SLC36A1
   MetaNetX MNXR103188 Closed in the default model.

3659. D-Proline Transport, Extracellular
   D-proline [cytosol] -> D-proline [extracellular]
   MetaNetX MNXR103209 Closed in the default model.

3660. MAR08932
   HCO3- [cytosol] + prostaglandin D2 [extracellular] -> HCO3- [extracellular] + prostaglandin D2 [cytosol]
   Genes: SLCO2A1
   MetaNetX MNXR103198

3661. MAR09178
   etiocholanolone [cytosol] <-> etiocholanolone [extracellular]

3662. MAR09180
   D-ornithine [cytosol] <-> D-ornithine [extracellular]

3663. MAR09195
   creatinine [cytosol] <-> creatinine [extracellular]
   Genes: SLC22A2

3664. MAR09619
   creatinine [extracellular] + H+ [extracellular] -> creatinine [cytosol] + H+ [cytosol]
   Genes: SLC47A1 or SLC47A2 Closed in the default model.

3665. MAR09649
   coproporphyrin I [cytosol] <-> coproporphyrin I [extracellular]

3666. Transport by OATP1B Carriers into Extracellular Space
   coproporphyrin I [extracellular] + HCO3- [cytosol] -> coproporphyrin I [cytosol] + HCO3- [extracellular]
   Genes: SLCO1B3 or SLCO1B1
   Evidence: PMID 26383540 Closed in the default model.

3667. Transport by Atb Binding Cassette Transporter ABCc2 into Extracellular Space, EC 3.6.3.44
   ATP [cytosol] + coproporphyrin I [cytosol] + H2O [cytosol] -> ADP [cytosol] + coproporphyrin I [extracellular] + H+ [cytosol] + Pi [cytosol]
   Genes: ABCC2
   Evidence: PMID 19656454

3668. MAR09650
   coproporphyrin III [cytosol] <-> coproporphyrin III [extracellular]

3669. Transport by OATP1B Carriers into Extracellular Space, EC 3.6.3.44
   coproporphyrin III [extracellular] + HCO3- [cytosol] -> coproporphyrin III [cytosol] + HCO3- [extracellular]
   Genes: SLCO1B3 or SLCO1B1 or SLCO2B1
   Evidence: PMID 26383540 Closed in the default model.

3670. Transport by Atb Binding Cassette Transporter ABCc2 into Extracellular Space
   ATP [cytosol] + coproporphyrin III [cytosol] + H2O [cytosol] -> ADP [cytosol] + coproporphyrin III [extracellular] + H+ [cytosol] + Pi [cytosol]
   Genes: ABCC2 or ABCB6
   Evidence: PMID 19656454, 25573285 Closed in the default model.

3671. MAR02116
   vitamin D3 [cytosol] + H+ [inner mitochondria] -> H+ [mitochondria] + vitamin D3 [mitochondria]
   Genes: FOSL1 Closed in the default model.

3672. Vitamin D3 Transport from Mitochondria
   vitamin D3 [mitochondria] -> vitamin D3 [cytosol]
   MetaNetX MNXR105203 Closed in the default model.

3673. Vitamin D3 Transport in Mitochondria
   vitamin D3 [cytosol] -> vitamin D3 [mitochondria]
   MetaNetX MNXR105203 Closed in the default model.

3674. MAR02127
   calcitriol [cytosol] <-> calcitriol [mitochondria]

3675. MAR02141, EC 1.14.13.126
   calcitriol + H+ + NADPH + O2 -> calcitetrol + H2O + NADP+  (mitochondria)
   Genes: CYP24A1
   KEGG R09515

3676. MAR04743
   5-aminolevulinate [cytosol] <-> 5-aminolevulinate [mitochondria]
   Rhea 64819, 64816; MetaNetX MNXR95062

3677. MAR06332
   ATP [mitochondria] + dADP [cytosol] -> ATP [cytosol] + dADP [mitochondria]
   Genes: SLC25A19
   Evidence: PMID 14598172
   MetaNetX MNXR97631

3678. MAR07804
   dADP [mitochondria] + dCDP [cytosol] <-> dADP [cytosol] + dCDP [mitochondria]
   Genes: SLC25A19
   MetaNetX MNXR97628

3679. MAR06335
   ADP [mitochondria] + dADP [cytosol] -> ADP [cytosol] + dADP [mitochondria]
   Genes: SLC25A19
   Evidence: PMID 14598172
   MetaNetX MNXR97630

3680. MAR07806
   dADP [mitochondria] + dGDP [cytosol] <-> dADP [cytosol] + dGDP [mitochondria]
   Genes: SLC25A19
   MetaNetX MNXR97629

3681. MAR07812
   dADP [cytosol] + dUDP [mitochondria] <-> dADP [mitochondria] + dUDP [cytosol]
   Genes: SLC25A19
   MetaNetX MNXR97634

3682. MAR07820
   dADP [cytosol] + dTDP [mitochondria] <-> dADP [mitochondria] + dTDP [cytosol]
   Genes: SLC25A19
   MetaNetX MNXR97642

3683. MAR07831
   dADP [mitochondria] + dUTP [cytosol] -> dADP [cytosol] + dUTP [mitochondria]
   Genes: SLC25A19
   MetaNetX MNXR97653

3684. MAR07838
   dADP [mitochondria] + dTTP [cytosol] -> dADP [cytosol] + dTTP [mitochondria]
   Genes: SLC25A19
   MetaNetX MNXR97662

3685. MAR07844
   dADP [mitochondria] + dCTP [cytosol] -> dADP [cytosol] + dCTP [mitochondria]
   Genes: SLC25A19
   MetaNetX MNXR97667

3686. MAR07847
   dADP [mitochondria] + dGTP [cytosol] -> dADP [cytosol] + dGTP [mitochondria]
   Genes: SLC25A19
   MetaNetX MNXR97672

3687. MAR07854
   dADP [mitochondria] + dATP [cytosol] -> dADP [cytosol] + dATP [mitochondria]
   Genes: SLC25A19
   MetaNetX MNXR97175

3688. MAR07808
   dTDP [cytosol] + dUDP [mitochondria] <-> dTDP [mitochondria] + dUDP [cytosol]
   Genes: SLC25A19
   MetaNetX MNXR97632

3689. MAR07818
   dGDP [cytosol] + dTDP [mitochondria] <-> dGDP [mitochondria] + dTDP [cytosol]
   Genes: SLC25A19
   MetaNetX MNXR97641

3690. MAR07810
   dGDP [cytosol] + dUDP [mitochondria] <-> dGDP [mitochondria] + dUDP [cytosol]
   Genes: SLC25A19
   MetaNetX MNXR97633

3691. MAR07824
   dCDP [mitochondria] + dGDP [cytosol] <-> dCDP [cytosol] + dGDP [mitochondria]
   Genes: SLC25A19
   MetaNetX MNXR97644

3692. MAR07814
   dCDP [cytosol] + dUDP [mitochondria] <-> dCDP [mitochondria] + dUDP [cytosol]
   Genes: SLC25A19
   MetaNetX MNXR97635

3693. MAR07822
   dCDP [cytosol] + dTDP [mitochondria] <-> dCDP [mitochondria] + dTDP [cytosol]
   Genes: SLC25A19
   MetaNetX MNXR97643

3694. MAR07830
   dATP [cytosol] + dCDP [mitochondria] -> dATP [mitochondria] + dCDP [cytosol]
   Genes: SLC25A19
   MetaNetX MNXR97652

3695. MAR07825
   ADP [mitochondria] + dCDP [cytosol] -> ADP [cytosol] + dCDP [mitochondria]
   Genes: SLC25A19
   MetaNetX MNXR97646

3696. MAR07832
   dCDP [mitochondria] + dUTP [cytosol] -> dCDP [cytosol] + dUTP [mitochondria]
   Genes: SLC25A19
   MetaNetX MNXR97654

3697. MAR07826
   ATP [mitochondria] + dCDP [cytosol] -> ATP [cytosol] + dCDP [mitochondria]
   Genes: SLC25A19
   MetaNetX MNXR97647

3698. MAR07840
   dCDP [mitochondria] + dTTP [cytosol] -> dCDP [cytosol] + dTTP [mitochondria]
   Genes: SLC25A19
   MetaNetX MNXR97664

3699. MAR07841
   dCDP [mitochondria] + dCTP [cytosol] -> dCDP [cytosol] + dCTP [mitochondria]
   Genes: SLC25A19
   MetaNetX MNXR97204

3700. MAR07852
   dCDP [mitochondria] + dGTP [cytosol] -> dCDP [cytosol] + dGTP [mitochondria]
   Genes: SLC25A19
   MetaNetX MNXR97676

3701. MAR07815
   ATP [mitochondria] + dTDP [cytosol] -> ATP [cytosol] + dTDP [mitochondria]
   Genes: SLC25A19
   MetaNetX MNXR97639

3702. MAR07827
   dTDP [mitochondria] + dUTP [cytosol] -> dTDP [cytosol] + dUTP [mitochondria]
   Genes: SLC25A19
   MetaNetX MNXR97649

3703. MAR07816
   ADP [mitochondria] + dTDP [cytosol] -> ADP [cytosol] + dTDP [mitochondria]
   Genes: SLC25A19
   MetaNetX MNXR97640

3704. MAR07836
   dTDP [mitochondria] + dTTP [cytosol] -> dTDP [cytosol] + dTTP [mitochondria]
   Genes: SLC25A19
   MetaNetX MNXR97660

3705. MAR07856
   dTDP [cytosol] -> dTDP [nucleus]
   MetaNetX MNXR97803 Closed in the default model.

3706. MAR07848
   dATP [cytosol] + dTDP [mitochondria] -> dATP [mitochondria] + dTDP [cytosol]
   Genes: SLC25A19
   MetaNetX MNXR97673

3707. MAR07850
   dGTP [cytosol] + dTDP [mitochondria] -> dGTP [mitochondria] + dTDP [cytosol]
   Genes: SLC25A19
   MetaNetX MNXR97675

3708. MAR06334
   ATP [mitochondria] + dUDP [cytosol] -> ATP [cytosol] + dUDP [mitochondria]
   Genes: SLC25A19
   Evidence: PMID 14598172
   MetaNetX MNXR97637

3709. MAR07828
   dUDP [mitochondria] + dUTP [cytosol] -> dUDP [cytosol] + dUTP [mitochondria]
   Genes: SLC25A19
   MetaNetX MNXR97650

3710. MAR06337
   ADP [mitochondria] + dUDP [cytosol] -> ADP [cytosol] + dUDP [mitochondria]
   Genes: SLC25A19
   Evidence: PMID 14598172
   MetaNetX MNXR97636

3711. MAR07835
   dTTP [cytosol] + dUDP [mitochondria] -> dTTP [mitochondria] + dUDP [cytosol]
   Genes: SLC25A19
   MetaNetX MNXR97659

3712. MAR07858
   dUDP [cytosol] -> dUDP [nucleus]
   MetaNetX MNXR97812 Closed in the default model.

3713. MAR07839
   dATP [cytosol] + dUDP [mitochondria] -> dATP [mitochondria] + dUDP [cytosol]
   Genes: SLC25A19
   MetaNetX MNXR97663

3714. MAR07842
   dCTP [cytosol] + dUDP [mitochondria] -> dCTP [mitochondria] + dUDP [cytosol]
   Genes: SLC25A19
   MetaNetX MNXR97665

3715. MAR07849
   dGTP [cytosol] + dUDP [mitochondria] -> dGTP [mitochondria] + dUDP [cytosol]
   Genes: SLC25A19
   MetaNetX MNXR97674

3716. MAR07829
   dGDP [mitochondria] + dUTP [cytosol] -> dGDP [cytosol] + dUTP [mitochondria]
   Genes: SLC25A19
   MetaNetX MNXR97651

3717. MAR06333
   ATP [mitochondria] + dGDP [cytosol] -> ATP [cytosol] + dGDP [mitochondria]
   Genes: SLC25A19
   Evidence: PMID 14598172
   MetaNetX MNXR97648

3718. MAR07837
   dGDP [mitochondria] + dTTP [cytosol] -> dGDP [cytosol] + dTTP [mitochondria]
   Genes: SLC25A19
   MetaNetX MNXR97661

3719. MAR06336
   ADP [mitochondria] + dGDP [cytosol] -> ADP [cytosol] + dGDP [mitochondria]
   Genes: SLC25A19
   Evidence: PMID 14598172
   MetaNetX MNXR106294

3720. MAR07843
   dCTP [cytosol] + dGDP [mitochondria] -> dCTP [mitochondria] + dGDP [cytosol]
   Genes: SLC25A19
   MetaNetX MNXR97666

3721. MAR07851
   dGDP [mitochondria] + dGTP [cytosol] -> dGDP [cytosol] + dGTP [mitochondria]
   Genes: SLC25A19
   MetaNetX MNXR97327

3722. MAR07853
   dATP [cytosol] + dGDP [mitochondria] -> dATP [mitochondria] + dGDP [cytosol]
   Genes: SLC25A19
   MetaNetX MNXR97677

3723. MAR09179
   D-ornithine [cytosol] <-> D-ornithine [peroxisome]

3724. Transport of Ornithine, Peroxisomal
   D-ornithine [peroxisome] + H+ [cytosol] -> D-ornithine [cytosol] + H+ [peroxisome]
   Evidence: PMID 12807890 Closed in the default model.

3725. Transport of Ornithine, Extracellular Space
   D-ornithine [cytosol] + H+ [extracellular] -> D-ornithine [extracellular] + H+ [cytosol]
   Evidence: PMID 12807890 Closed in the default model.

3726. MAR05424
   N-acetylneuraminate [cytosol] <-> N-acetylneuraminate [nucleus]
   Rhea 28994, 28991; MetaNetX MNXR95292

3727. MAR08828
   PI pool [cytosol] <-> PI pool [nucleus]
   MetaNetX MNXR102336

3728. MAR08894
   GMP [cytosol] -> GMP [nucleus]
   MetaNetX MNXR100386 Closed in the default model.

3729. MAR07196
   H+ [cytosol] + N-acetylneuraminate [cytosol] <-> H+ [lysosome] + N-acetylneuraminate [lysosome]
   Genes: SLC17A5
   Rhea 28990, 28987; MetaNetX MNXR95291

3730. MAR07727
   GMP [cytosol] <-> GMP [lysosome]

3731. MAR07331
   GMP [cytosol] <-> GMP [Golgi apparatus]
   MetaNetX MNXR100386

3732. MAR07733
   GDP-L-fucose [cytosol] + GMP [Golgi apparatus] <-> GDP-L-fucose [Golgi apparatus] + GMP [cytosol]
   Genes: SLC35C1
   MetaNetX MNXR100089

3733. MAR01672
   7alpha-hydroxycholest-4-en-3-one [cytosol] <-> 7alpha-hydroxycholest-4-en-3-one [endoplasmic reticulum]
   Evidence: PMID 12543708
   MetaNetX MNXR105234

3734. Active Transport
   7alpha-hydroxycholest-4-en-3-one [endoplasmic reticulum] + ATP [endoplasmic reticulum] + H2O [endoplasmic reticulum] -> 7alpha-hydroxycholest-4-en-3-one [cytosol] + ADP [endoplasmic reticulum] + H+ [endoplasmic reticulum] + Pi [endoplasmic reticulum]
   Evidence: PMID 12543708
   MetaNetX MNXR105427 Closed in the default model.

3735. Transport of 7Alpha-Hydroxycholest-4-En-3-One, Active Transport
   7alpha-hydroxycholest-4-en-3-one [cytosol] + ATP [cytosol] + H2O [cytosol] -> ADP [cytosol] + H+ [cytosol] + Pi [cytosol] + 7alpha-hydroxycholest-4-en-3-one [extracellular]
   Genes: ABCB11 or ABCC3 or ABCC11
   Evidence: PMID 19498215 Closed in the default model.

3736. Transport of 7Alpha-Hydroxycholest-4-En-3-One, Sodium Symport
   7alpha-hydroxycholest-4-en-3-one [cytosol] + Na+ [cytosol] -> Na+ [extracellular] + 7alpha-hydroxycholest-4-en-3-one [extracellular]
   Genes: SLC10A1
   Evidence: PMID 19498215 Closed in the default model.

3737. MAR05203
   apoB100 [cytosol] -> apoB100 [endoplasmic reticulum]
   Evidence: PMID 12006608 Closed in the default model.

3738. MAR05211
   apoE [cytosol] -> apoE [endoplasmic reticulum]
   Evidence: PMID 12006608 Closed in the default model.

3739. MAR09177
   etiocholanolone [cytosol] <-> etiocholanolone [endoplasmic reticulum]

3740. Transport of 3Alpha-Hydroxy-5Beta-Androstan-17-One, Endoplasmatic Reticulum
   ATP [cytosol] + etiocholanolone [endoplasmic reticulum] + H2O [cytosol] -> ADP [cytosol] + etiocholanolone [cytosol] + H+ [cytosol] + Pi [cytosol]
   Evidence: PMID 15290871 Closed in the default model.

3741. Transport of 3Alpha-Hydroxy-5Beta-Androstan-17-One, Extracellular
   ATP [cytosol] + etiocholanolone [cytosol] + H2O [cytosol] -> ADP [cytosol] + etiocholanolone [extracellular] + H+ [cytosol] + Pi [cytosol]
   Genes: ABCB1
   Evidence: PMID 15290871

3742. Transport of Pristanoyl Coenzyme A, Peroxisomal
   Pristanoyl Coenzyme A [peroxisome] <-> Pristanoyl Coenzyme A [cytosol]
   MetaNetX MNXR103184

3743. Transport of Pristanoylcoa from Cytosol to Peroxisomes.
   ATP [cytosol] + H2O [cytosol] + Pristanoyl Coenzyme A [cytosol] -> ADP [cytosol] + H+ [cytosol] + Pi [cytosol] + Pristanoyl Coenzyme A [peroxisome]
   Genes: ABCD3
   Evidence: PMID 11356164
   MetaNetX MNXR103183 Closed in the default model.

3744. Phosphatidylserine Flippase
   ATP [cytosol] + H2O [cytosol] + PS-LD pool [extracellular] -> ADP [cytosol] + H+ [cytosol] + Pi [cytosol] + PS-LD pool [cytosol]
   Genes: ATP8A1 or ATP10A
   Evidence: PMID 10198212, 10856717, 11353404
   MetaNetX MNXR103247

3745. Phosphatidylserine Flippase
   ATP [cytosol] + H2O [cytosol] + PS-LD pool [cytosol] -> ADP [cytosol] + H+ [cytosol] + Pi [cytosol] + PS-LD pool [mitochondria]
   Genes: ATP8A1 or ATP10A
   Evidence: PMID 10198212, 10856717, 11353404
   MetaNetX MNXR103249

3746. Transport of Phosphatidylserine, EC 2.7.8.8
   PS-LD pool [extracellular] <-> PS-LD pool [cytosol]
   MetaNetX MNXR103316

3747. Phosphatidylserine Transport by ABCa1
   ATP [cytosol] + H2O [cytosol] + PS-LD pool [cytosol] -> ADP [cytosol] + H+ [cytosol] + Pi [cytosol] + PS-LD pool [extracellular]
   Genes: ABCA1

3748. Cholesterol Ester Transporter
   cholesterol-ester pool [extracellular] <-> cholesterol-ester pool [cytosol]
   Evidence: PMID 12840657
   MetaNetX MNXR105236

3749. Transport of Cholesterol Ester
   cholesterol-ester pool [cytosol] -> cholesterol-ester pool [extracellular] Closed in the default model.

3750. Free Diffusion
   HCO3- [cytosol] -> HCO3- [mitochondria]
   Evidence: PMID 911815
   Rhea 28698, 28695; MetaNetX MNXR100484 Closed in the default model.

3751. Release of B12 by SIMPle Diffusion
   cobamide-coenzyme [cytosol] -> cobamide-coenzyme [extracellular]
   MetaNetX MNXR96480

3752. Transport of Adenosylcobalamin into the Intestine
   cobamide-coenzyme [extracellular] -> cobamide-coenzyme [cytosol]
   Genes: CUBN and CBLIF and AMN
   Evidence: PMID 19832808

3753. Transport of Glycylproline by the Apical Pept1 Amino Acid Transporters
   H+ [extracellular] + Glycylproline [extracellular] -> H+ [cytosol] + Glycylproline [cytosol]
   Genes: SLC15A1
   Evidence: PMID 7858848, 14965252, 14977407, 10330047
   MetaNetX MNXR100359

3754. Transport of Glycylproline
   Glycylproline [cytosol] <-> Glycylproline [extracellular]
   Evidence: PMID 24870542

3755. Transport of Leucylleucine by the Apical Pept1 Amino Acid Transporters
   H+ [extracellular] + Leucylleucine [extracellular] -> H+ [cytosol] + Leucylleucine [cytosol]
   Genes: SLC15A1
   Evidence: PMID 7858848, 14965252, 14977407, 10330047
   MetaNetX MNXR101051

3756. Transport of Leucylleucine, Reversible
   Leucylleucine [cytosol] <-> Leucylleucine [extracellular]
   Evidence: PMID 24870542

3757. Transport of Prolylglycine by the Apical Pept1 Amino Acid Transporters
   H+ [extracellular] + L-Prolinylglycine [extracellular] -> H+ [cytosol] + L-Prolinylglycine [cytosol]
   Genes: SLC15A1
   Evidence: PMID 7858848, 14965252, 14977407, 10330047
   MetaNetX MNXR103189

3758. Transport of Prolylglycine
   L-Prolinylglycine [cytosol] <-> L-Prolinylglycine [extracellular]
   Evidence: PMID 24870542

3759. Vitamin Transport by ABCa4
   ATP [cytosol] + H2O [cytosol] + retinal [extracellular] -> ADP [cytosol] + H+ [cytosol] + Pi [cytosol] + retinal [cytosol]
   Genes: ABCA4 Closed in the default model.

3760. Transport of Retinal
   retinal [cytosol] <-> retinal [extracellular]
   Evidence: PMID 24870542

3761. Transport of O-Propanoylcarnitine
   Na+ [cytosol] + O-propanoylcarnitine [cytosol] -> Na+ [extracellular] + O-propanoylcarnitine [extracellular]
   Genes: SLC22A5

3762. Transport of O-Propanoylcarnitine
   O-propanoylcarnitine [extracellular] -> O-propanoylcarnitine [cytosol] Closed in the default model.

3763. Transport of O-Propanoylcarnitine, Sodium Symport
   O-propanoylcarnitine [cytosol] -> O-propanoylcarnitine [extracellular] Closed in the default model.

3764. Transport of 6Z,9Z-Octadecadienoylcarnitine
   (6Z,9Z)-octadecadienoylcarnitine [cytosol] + Na+ [cytosol] -> Na+ [extracellular] + (6Z,9Z)-octadecadienoylcarnitine [extracellular]
   Genes: SLC22A5

3765. Transport of 6Z,9Z-Octadecadienoylcarnitine
   (6Z,9Z)-octadecadienoylcarnitine [extracellular] <-> (6Z,9Z)-octadecadienoylcarnitine [cytosol]

3766. Transport of L-Oleoylcarnitine
   Na+ [cytosol] + octadecenoylcarnitine(5) [cytosol] -> Na+ [extracellular] + octadecenoylcarnitine(5) [extracellular]
   Genes: SLC22A5

3767. Transport of L-Oleoylcarnitine
   octadecenoylcarnitine(5) [extracellular] <-> octadecenoylcarnitine(5) [cytosol]

3768. Transport of O-Octadecanoyl-R-Carnitine
   Na+ [cytosol] + stearoylcarnitine [cytosol] -> Na+ [extracellular] + stearoylcarnitine [extracellular]
   Genes: SLC22A5

3769. Transport of O-Octadecanoyl-R-Carnitine
   stearoylcarnitine [extracellular] <-> stearoylcarnitine [cytosol]

3770. Transport of Palmitoleoyl-Carnitine
   Na+ [cytosol] + palmitoleoyl-carnitine [cytosol] -> Na+ [extracellular] + palmitoleoyl-carnitine [extracellular]
   Genes: SLC22A5

3771. Transport of Palmitoleoyl-Carnitine
   palmitoleoyl-carnitine [extracellular] <-> palmitoleoyl-carnitine [cytosol]

3772. Transport of Elaidic Carnitine, Sodium Symport, EC 3.1.1.4
   (9E)-octadecenoylcarnitine [cytosol] + Na+ [cytosol] -> Na+ [extracellular] + (9E)-octadecenoylcarnitine [extracellular] Closed in the default model.

3773. Transport of Elaidic Carnitine
   (9E)-octadecenoylcarnitine [extracellular] -> (9E)-octadecenoylcarnitine [cytosol] Closed in the default model.

3774. Transport of Elaidic Carnitine by Diffusion
   (9E)-octadecenoylcarnitine [cytosol] -> (9E)-octadecenoylcarnitine [extracellular] Closed in the default model.

3775. Transport of Tetradecanoyl Carnitine, Sodium Symport, EC 3.1.1.4
   Na+ [cytosol] + tetradecenoylcarnitine(5) [cytosol] -> Na+ [extracellular] + tetradecenoylcarnitine(5) [extracellular] Closed in the default model.

3776. Transport of Tetradecanoyl Carnitine
   tetradecenoylcarnitine(5) [extracellular] <-> tetradecenoylcarnitine(5) [cytosol]

3777. Transport of 12-Hydroperoxyeicosa-5, 8, 10, 14-Tetraenoate, by FATP, EC 3.1.1.4
   12(S)-HPETE [cytosol] + ATP [cytosol] + H2O [cytosol] -> 12(S)-HPETE [extracellular] + ADP [cytosol] + H+ [cytosol] + Pi [cytosol]
   Evidence: PMID 9831619, 5555776, 23104810 Closed in the default model.

3778. Transport of 12-Hydroperoxyeicosa-5, 8, 10, 14-Tetraenoate, by Diffusion
   12(S)-HPETE [extracellular] -> 12(S)-HPETE [cytosol]
   Evidence: PMID 17494091, 17164132, 8593700

3779. Transport of 15(S)-HPETE, Active Transport, EC 3.1.1.4
   15(S)-HPETE [cytosol] + ATP [cytosol] + H2O [cytosol] -> ADP [cytosol] + H+ [cytosol] + Pi [cytosol] + 15(S)-HPETE [extracellular]
   Evidence: PMID 23104810 Closed in the default model.

3780. Transport of 15(S)-HPETE, Diffusion
   15(S)-HPETE [extracellular] -> 15(S)-HPETE [cytosol]
   Evidence: PMID 17494091, 17164132, 8593700

3781. Transport of 5-Amino-4-Oxopentanoate, Proton Symport, EC 3.1.1.4
   5-aminolevulinate [cytosol] + 2 H+ [cytosol] <-> 2 H+ [extracellular] + 5-aminolevulinate [extracellular]
   Evidence: PMID 11752223

3782. 5-Aminolevulinate Transport in via Proton Symport
   H+ [extracellular] + 5-aminolevulinate [extracellular] -> 5-aminolevulinate [cytosol] + H+ [cytosol]
   Evidence: PMID 21749716
   MetaNetX MNXR95061 Closed in the default model.

3783. Transport of 11, 12-EET, FATP
   11,12-EET [cytosol] + ATP [cytosol] + H2O [cytosol] -> ADP [cytosol] + H+ [cytosol] + Pi [cytosol] + 11,12-EET [extracellular]
   Evidence: PMID 23104810 Closed in the default model.

3784. Transport of 11, 12-EET, Diffusion
   11,12-EET [extracellular] -> 11,12-EET [cytosol]
   Evidence: PMID 17494091, 17164132, 8593700

3785. Transport of 14, 15-EET, Active Transport
   14,15-EET [cytosol] + ATP [cytosol] + H2O [cytosol] -> ADP [cytosol] + H+ [cytosol] + Pi [cytosol] + 14,15-EET [extracellular]
   Evidence: PMID 9831619, 5555776, 23104810 Closed in the default model.

3786. Transport of 14, 15-EET, Diffusion
   14,15-EET [extracellular] -> 14,15-EET [cytosol]
   Evidence: PMID 17494091, 17164132, 8593700

3787. Transport of 12S-HHT, FATP
   12(S)-HHT [cytosol] + ATP [cytosol] + H2O [cytosol] -> ADP [cytosol] + H+ [cytosol] + Pi [cytosol] + 12(S)-HHT [extracellular]
   Evidence: PMID 24653705, 9831619, 5555776, 23104810

3788. Transport of 12S-HHT by Diffusion
   12(S)-HHT [extracellular] -> 12(S)-HHT [cytosol]
   Evidence: PMID 17494091, 17164132, 8593700 Closed in the default model.

3789. Transport of 15-Hydroxy- (8Z, 11Z, 13E)-Eicosatrienoate, Active Transport
   15(S)-HETrE [cytosol] + ATP [cytosol] + H2O [cytosol] -> ADP [cytosol] + H+ [cytosol] + Pi [cytosol] + 15(S)-HETrE [extracellular]
   Evidence: PMID 24653705, 9831619, 5555776, 23104810 Closed in the default model.

3790. Transport of 15-Hydroxy- (8Z, 11Z, 13E)-Eicosatrienoate, Active
   ATP [cytosol] + H2O [cytosol] + 15(S)-HETrE [extracellular] -> 15(S)-HETrE [cytosol] + ADP [cytosol] + H+ [cytosol] + Pi [cytosol]
   Genes: SLC27A5 or SLC27A6 or SLC27A1 or SLC27A2 or SLC27A3 or SLC27A4
   Evidence: PMID 16868315, 17901542, 16357361, 17495600